Lactobacillus parabuchneri strain IPLA 11150 (Tjmoutinho/Lactobacillus): Anthocyanin biosynthesis
Organism: Lentilactobacillus parabuchneri
6 reactions and 1 gene.
The model file names no subsystems; reactions are grouped by the subsystem or pathway that their identifiers have in BiGG, VMH, KEGG or MetaCyc, so a group may be only a fragment of its pathway.

1. hydroxycinnamoyl-CoA:anthocyanidin 3,5-diglucoside 5-O-glucoside-6'''-O-hydroxycinnamoyltransferase, EC 2.3.1.153
   4-Coumaroyl-CoA + Pelargonin <=> CoA + Pelargonidin 3-O-beta-D-glucoside 5-O-(6-coumaroyl-beta-D-glucoside)  (cytosol)
   Genes: 152331_._12_._peg_._1132

2. hydroxycinnamoyl-CoA:anthocyanidin 3,5-diglucoside 5-O-glucoside-6'''-O-hydroxycinnamoyltransferase, EC 2.3.1.153
   Caffeoyl-CoA + Cyanin <=> CoA + Cyanidin 3-glucoside 5-caffeoylglucoside  (cytosol)
   Genes: 152331_._12_._peg_._1132

3. hydroxycinnamoyl-CoA:anthocyanidin 3,5-diglucoside 5-O-glucoside-6'''-O-hydroxycinnamoyltransferase, EC 2.3.1.153
   Caffeoyl-CoA + Delphin <=> CoA + Delphinidin 3-glucoside 5-caffoyl-glucoside  (cytosol)
   Genes: 152331_._12_._peg_._1132

4. hydroxycinnamoyl-CoA:anthocyanidin 3,5-diglucoside 5-O-glucoside-6'''-O-hydroxycinnamoyltransferase, EC 2.3.1.153
   4-Coumaroyl-CoA + Delphin <=> CoA + Delphinidin 3-O-beta-D-glucoside 5-O-(6-coumaroyl-beta-D-glucoside)  (cytosol)
   Genes: 152331_._12_._peg_._1132

5. hydroxycinnamoyl-CoA:anthocyanidin 3,5-diglucoside 5-O-glucoside-6'''-O-hydroxycinnamoyltransferase, EC 2.3.1.153
   Caffeoyl-CoA + Pelargonin <=> CoA + Pelargonidin 3-glucoside 5-caffeoylglucoside  (cytosol)
   Genes: 152331_._12_._peg_._1132

6. hydroxycinnamoyl-CoA:anthocyanidin 3,5-diglucoside 5-O-glucoside-6'''-O-hydroxycinnamoyltransferase, EC 2.3.1.153
   4-Coumaroyl-CoA + Cyanin <=> CoA + Cyanidin 3-O-beta-D-glucoside 5-O-(6-coumaroyl-beta-D-glucoside)  (cytosol)
   Genes: 152331_._12_._peg_._1132